Cardiolipin Biosynthesis CL(18:3(6Z,9Z,12Z)/18:3(6Z,9Z,12Z)/20:0/20:5(5Z,8Z,11Z,14Z,17Z)) (SMP0086406, PW087425)

Organism: Caenorhabditis elegans
Category: Metabolite Pathway / Metabolic

Description:
Cardiolipin (CL) is an important component of the inner mitochondrial membrane where it constitutes about 20% of the total lipid composition. It is essential for the optimal function of numerous enzymes that are involved in mitochondrial energy metabolism (Wikipedia). Cardiolipin biosynthesis occurs mainly in the mitochondria, but there also exists an alternative synthesis route for CDP-diacylglycerol that takes place in the endoplasmic reticulum. This second route may supplement this pathway. All membrane-localized enzymes are coloured dark green in the image. First, dihydroxyacetone phosphate (or glycerone phosphate) from glycolysis is used by the cytosolic enzyme glycerol-3-phosphate dehydrogenase [NAD(+)] to synthesize sn-glycerol 3-phosphate. Second, the mitochondrial outer membrane enzyme glycerol-3-phosphate acyltransferase esterifies an acyl-group to the sn-1 position of sn-glycerol 3-phosphate to form 1-acyl-sn-glycerol 3-phosphate (lysophosphatidic acid or LPA). Third, the enzyme 1-acyl-sn-glycerol-3-phosphate acyltransferase converts LPA into phosphatidic acid (PA or 1,2-diacyl-sn-glycerol 3-phosphate) by esterifying an acyl-group to the sn-2 position of the glycerol backbone. PA is then transferred to the inner mitochondrial membrane to continue cardiolipin synthesis. Fourth, magnesium-dependent phosphatidate cytidylyltransferase catalyzes the conversion of PA into CDP-diacylglycerol. Fifth, CDP-diacylglycerol--glycerol-3-phosphate 3-phosphatidyltransferase synthesizes phosphatidylglycerophosphate (PGP). Sixth, phosphatidylglycerophosphatase and protein-tyrosine phosphatase dephosphorylates PGP to form phosphatidylglycerol (PG). Last, cardiolipin synthase catalyzes the synthesis of cardiolipin by transferring a phosphatidyl group from a second CDP-diacylglycerol to PG.

Proteins:
Probable glycerol-3-phosphate dehydrogenase 2 (gpdh-2, P34517); Probable cardiolipin synthase (CMP-forming) (crls-1, O01916); Uncharacterized protein (F13D11.3, Q19388); CDP-diacylglycerol--glycerol-3-phosphate 3-phosphatidyltransferase (pgs-1, Q9BL79); Phosphatidate cytidylyltransferase (cdgs-1, P53439); Putative 1-acyl-sn-glycerol-3-phosphate acyltransferase acl-1 (acl-1, Q93841); Probable glycerol-3-phosphate acyltransferase, mitochondrial (acl-6, Q22949)

Metabolites:
CDP-DG(18:3(6Z,9Z,12Z)/18:3(6Z,9Z,12Z)); CDP-DG(20:0/20:5(5Z,8Z,11Z,14Z,17Z)); CL(18:3(6Z,9Z,12Z)/18:3(6Z,9Z,12Z)/20:0/20:5(5Z,8Z,11Z,14Z,17Z)); Coenzyme A; Cytidine monophosphate; Cytidine triphosphate; Dihydroxyacetone phosphate; Glycerol 3-phosphate; Hydrogen Ion; LPA(18:3(6Z,9Z,12Z)/0:0); NAD; NADH; PA(18:3(6Z,9Z,12Z)/18:3(6Z,9Z,12Z)); PG(18:3(6Z,9Z,12Z)/18:3(6Z,9Z,12Z)); PGP(18:3(6Z,9Z,12Z)/18:3(6Z,9Z,12Z)); Phosphate; Pyrophosphate; Water; gamma-Linolenoyl-CoA

Steps:
1. NADH + Dihydroxyacetone phosphate + Hydrogen Ion => NAD + Glycerol 3-phosphate; catalysed by Glycerol-3-phosphate dehydrogenase [NAD(+)], cytoplasmic (gpdh-2)
2. gamma-Linolenoyl-CoA + Glycerol 3-phosphate => Coenzyme A + LPA(18:3(6Z,9Z,12Z)/0:0); catalysed by Probable glycerol-3-phosphate acyltransferase, mitochondrial (acl-6)
3. LPA(18:3(6Z,9Z,12Z)/0:0) + gamma-Linolenoyl-CoA => Coenzyme A + PA(18:3(6Z,9Z,12Z)/18:3(6Z,9Z,12Z)); catalysed by Putative 1-acyl-sn-glycerol-3-phosphate acyltransferase acl-1 (acl-1)
4. Transport: PA(18:3(6Z,9Z,12Z)/18:3(6Z,9Z,12Z)) [Mitochondrial Outer Membrane] => PA(18:3(6Z,9Z,12Z)/18:3(6Z,9Z,12Z)) [Mitochondrial Inner Membrane]
5. Cytidine triphosphate + PA(18:3(6Z,9Z,12Z)/18:3(6Z,9Z,12Z)) => CDP-DG(18:3(6Z,9Z,12Z)/18:3(6Z,9Z,12Z)) + Pyrophosphate; catalysed by Phosphatidate cytidylyltransferase (cdgs-1); EC 2.7.7.41
6. CDP-DG(18:3(6Z,9Z,12Z)/18:3(6Z,9Z,12Z)) + Glycerol 3-phosphate => Cytidine monophosphate + PGP(18:3(6Z,9Z,12Z)/18:3(6Z,9Z,12Z)); catalysed by CDP-diacylglycerol--glycerol-3-phosphate 3-phosphatidyltransferase (pgs-1); EC 2.7.8.5
7. Water + PGP(18:3(6Z,9Z,12Z)/18:3(6Z,9Z,12Z)) => PG(18:3(6Z,9Z,12Z)/18:3(6Z,9Z,12Z)) + Phosphate; catalysed by Uncharacterized protein (F13D11.3)
8. PG(18:3(6Z,9Z,12Z)/18:3(6Z,9Z,12Z)) + CDP-DG(20:0/20:5(5Z,8Z,11Z,14Z,17Z)) => Cytidine monophosphate + CL(18:3(6Z,9Z,12Z)/18:3(6Z,9Z,12Z)/20:0/20:5(5Z,8Z,11Z,14Z,17Z)); catalysed by Probable cardiolipin synthase (CMP-forming) (crls-1)

Linked pathways:
Glycolysis via Dihydroxyacetone phosphate

References:
PMID 22409430, PMID 28978773, PMID 26121959, PMID 7906398, PMID 9851916, PMID 24449268